SGB_006 (petemeng/metagenomics-best-practices): uracil degradation I (reductive)
Organism: an organism or community that the file does not name
5 reactions and 1 gene.

1. N-Carbamoyl-beta-alanine amidohydrolase (rxn00654_c0), EC 3.5.1.6
   H2O + 2 H+ + 3-Ureidopropanoate -> CO2 + NH3 + beta-Alanine  (cytosol)
   Genes: SGB_006__k141_265_3

2. 3-Ureidoisobutyrate amidohydrolase (rxn03188_c0), EC 3.5.1.6
   H2O + 2 H+ + 3-Ureidoisobutyrate -> CO2 + NH3 + 3-Aminoisobutanoate  (cytosol)
   Genes: SGB_006__k141_265_3

3. alpha-fluoro-beta-ureidopropionic acid amidohydrolase (rxn11756_c0), EC 3.5.1.6
   H2O + 2 H+ + 2-Fluoro-3-ureidopropionic acid -> CO2 + NH3 + alpha-Fluoro-beta-alanine  (cytosol)
   Genes: SGB_006__k141_265_3

4. 3-Ureidoisobutyrate amidohydrolase (rxn15489_c0), EC 3.5.1.6
   H2O + 2 H+ + 3-Ureidoisobutyrate -> CO2 + NH3 + D-3-Amino-isobutanoate  (cytosol)
   Genes: SGB_006__k141_265_3

5. 3-Ureidoisobutyrate amidohydrolase (rxn15490_c0), EC 3.5.1.6
   H2O + 2 H+ + 3-Ureidoisobutyrate -> CO2 + NH3 + L-3-Amino-isobutyrate  (cytosol)
   Genes: SGB_006__k141_265_3